One subsystem of KBase model GCF_000214665.1, a genome-scale metabolic model of Methylomonas methanica MC09: 10 reactions.
The model file names no subsystems; reactions are grouped by the subsystem or pathway that their identifiers have in BiGG, VMH, KEGG or MetaCyc, so a group may be only a fragment of its pathway.

reaction | equation | compartment | EC | gene rule | PMID
LPS heptose kinase I (LPS core synthesis) | ATP + heptosyl-heptosyl-kdo2-lipidA => ADP + 4 H+ + phospho-heptosyl-heptosyl-kdo2-lipidA | cytosol | - | - | -
heptosyltransferase III (LPS core synthesis) | ADP-L-glycero-D-manno-heptose + phospho-heptosyl-heptosyl-kdo2-lipidA => ADP + heptosyl-phospho-heptosyl-heptosyl-kdo2-lipidA | cytosol | - | - | -
LPS heptose kinase II (LPS core synthesis) | ATP + heptosyl-phospho-heptosyl-heptosyl-kdo2-lipidA => ADP + H+ + phospho-heptosyl-phospho-heptosyl-heptosyl-kdo2-lipidA | cytosol | - | - | -
3-deoxy-D-manno-octulosonic acid transferase III (LPS core biosynthesis) | CMP-KDO + phospho-heptosyl-phospho-heptosyl-heptosyl-kdo2-lipidA => CMP + H+ + kdo-phospho-heptosyl-phospho-heptosyl-heptosyl-kdo2-lipidA | cytosol | - | - | -
rhamnosyltransferase I (LPS core biosynthesis) | 4 H+ + dTDP-rhamnose + kdo-phospho-heptosyl-phospho-heptosyl-heptosyl-kdo2-lipidA => dTDP + inner core oligosaccharide lipid A | cytosol | - | - | -
glucosyltransferase I (LPS core synthesis) | UDP-glucose + inner core oligosaccharide lipid A => UDP + 4 H+ + glucosyl-inner core oligosaccharide lipid A | cytosol | - | - | -
galactosyltransferase I (LPS core synthesis) | UDP-glucose + glucosyl-inner core oligosaccharide lipid A => UDP + galactosyl-glucosyl-inner core oligosaccharide lipid A | cytosol | - | - | -
glucosyltransferase II (LPS core synthesis) | UDP-glucose + galactosyl-glucosyl-inner core oligosaccharide lipid A => UDP + glucosyl-galactosyl-glucosyl-inner core oligosaccharide lipid A | cytosol | - | - | -
glucosyltransferase III (LPS core synthesis) | UDP-glucose + glucosyl-galactosyl-glucosyl-inner core oligosaccharide lipid A => UDP + glucosyl-glucosyl-galactosyl-glucosyl-inner core oligosaccharide lipid A | cytosol | - | - | -
heptosyltransferase IV (LPS core synthesis) | ADP-L-glycero-D-manno-heptose + glucosyl-glucosyl-galactosyl-glucosyl-inner core oligosaccharide lipid A => ADP + core oligosaccharide lipid A | cytosol | - | - | -

Subsystem: Lipopolysaccharide Biosynthesis / Recycling